One subsystem of Lactobacillus ruminis strain PEL65 (Tjmoutinho/Lactobacillus), a genome-scale metabolic model of Ligilactobacillus ruminis: 4 reactions and 3 genes.
The model file names no subsystems; reactions are grouped by the subsystem or pathway that their identifiers have in BiGG, VMH, KEGG or MetaCyc, so a group may be only a fragment of its pathway.

1. rxn04779, EC 3.5.4.-
   H2O + H+ + Cyromazine <-> NH3 + N-Cyclopropylammeline  (cytosol)
   Genes: 1623_._14_._peg_._1231

2. rxn04780, EC 3.5.4.-
   H2O + H+ + N-Cyclopropylammeline <-> NH3 + N-Cyclopropylammelide  (cytosol)
   Genes: 1623_._14_._peg_._1231

3. rxn04781, EC 3.5.4.-
   H2O + H+ + N-Cyclopropylammelide <-> Cyanuric acid + Cyclopropylamine  (cytosol)
   Genes: 1623_._14_._peg_._1231

4. biuret amidohydrolase, EC 3.5.1.84
   H2O + Biuret <-> NH3 + Allophanate  (cytosol)
   Genes: 1623_._14_._peg_._1244 or 1623_._14_._peg_._1290

Subsystem: Atrazine degradation